PWY-8017-2 in an organism or community that the file does not name
Subsystem of ecoli_k12_genome (kshitijtandon/fisabio-gapseq-workshop), a genome-scale metabolic model of an organism or community that the file does not name. It holds 12 reactions and 4 genes.

reaction | equation | compartment | EC | gene rule | PMID
rxn00483_c0: L-Tryptophan:2-oxoglutarate aminotransferase | 2-Oxoglutarate + L-Tryptophan <=> L-Glutamate + Indolepyruvate | cytosol | 2.6.1.1, 2.6.1.57, 2.6.1.27 | NP_415448.1 or NP_418478.1 | -
rxn01947_c0: 5-Hydroxy-L-tryptophan:2-oxoglutarate aminotransferase | 2-Oxoglutarate + 5-Hydroxy-L-tryptophan <=> L-Glutamate + 5-Hydroxyindolepyruvate | cytosol | 2.6.1.1, 2.6.1.57, 2.6.1.27 | NP_415448.1 or NP_418478.1 | -
rxn01447_c0: Indolelactate:NAD+ oxidoreductase | NAD + Indolelactate <=> H+ + NADH + Indolepyruvate | cytosol | 1.1.1.110, 1.1.1.222 | NP_415898.1 | -
rxn00997_c0: Phenyllactate:NAD+ oxidoreductase | NAD + PLCT <=> H+ + NADH + Phenylpyruvate | cytosol | 1.1.1.110, 1.1.1.222 | NP_415898.1 | -
rxn00998_c0: Phenyllactate:NADP+ oxidoreductase | NADP + PLCT <=> H+ + NADPH + Phenylpyruvate | cytosol | 1.1.1.110, 1.1.1.222 | NP_415898.1 | -
rxn02392_c0: 4-hydroxyphenyllactate:NAD+ oxidoreductase | NAD + HPL <=> H+ + NADH + p-hydroxyphenylpyruvate | cytosol | 1.1.1.110, 1.1.1.222 | NP_415898.1 | -
rxn02393_c0: (R)-3-(4-hydroxyphenyl)lactate:NAD+ 2-oxidoreductase | NAD + (R)-3-(4-Hydroxyphenyl)lactate <=> H+ + NADH + p-hydroxyphenylpyruvate | cytosol | 1.1.1.110, 1.1.1.222 | NP_415898.1 | -
rxn02394_c0: 4-Hydroxyphenyllactate:NADP+ oxidoreductase | NADP + HPL <=> H+ + NADPH + p-hydroxyphenylpyruvate | cytosol | 1.1.1.110, 1.1.1.222 | NP_415898.1 | -
rxn02395_c0: (R)-3-(4-hydroxyphenyl)lactate:NADP+ 2-oxidoreductase | NADP + (R)-3-(4-Hydroxyphenyl)lactate <=> H+ + NADPH + p-hydroxyphenylpyruvate | cytosol | 1.1.1.110, 1.1.1.222 | NP_415898.1 | -
rxn40746_c0: 3-(aryl)acrylate reductase | (E)-Cinnamate + ETF-Reduced => H+ + Phenylpropanoate + ETF-Oxidized | cytosol | 1.3.8.15 | NP_416210.4 | -
rxn45361_c0: 3-(aryl)acrylate reductase | ETF-Reduced + (2E)-3-(1H-indol-3-yl)prop-2-enoate => H+ + ETF-Oxidized + 3-(1H-indol-3-yl)propanoate | cytosol | 1.3.8.15 | NP_416210.4 | -
rxn46031_c0: 3-(aryl)acrylate reductase | ETF-Reduced + 4-Coumarate => H+ + ETF-Oxidized + Phloretate | cytosol | 1.3.8.15 | NP_416210.4 | -

Genes: NP_415448.1, NP_418478.1, NP_415898.1, NP_416210.4